# Metabolic pathways - Methylocystis sp. SB2 (part 1 of 4)
KEGG pathway mesz01100
Organism: Methylocystis sp. SB2 (Prokaryotes > Bacteria > Alphaproteobacteria > Methylocystis)
Projected from a reference pathway through KEGG orthologs, so not all of it need apply to this organism.
Only part of this genome's gene assignments is listed here.
Class: Pathway map

[Fatty acid biosynthesis, elongation (module M00083, complete in this genome)]
1) Acetyl-[acyl-carrier protein] + Malonyl-[acyl-carrier protein] <=> Acetoacetyl-[acp]. Acetyl-[acyl-carrier protein] + Malonyl-[acyl-carrier protein] <=> Acetoacetyl-[acp] + CO2 + Acyl-carrier protein (R04355, EC 2.3.1.179, 2.3.1.41). Catalysed by 3-oxoacyl-[acyl-carrier-protein] synthase I: fabB (LNB28_10795); 3-oxoacyl-[acyl-carrier-protein] synthase II: fabF (LNB28_10165).
2) Acetoacetyl-[acp] <=> (3R)-3-Hydroxybutanoyl-[acyl-carrier protein]. (3R)-3-Hydroxybutanoyl-[acyl-carrier protein] + NADP+ <=> Acetoacetyl-[acp] + NADPH + H+ (R04533, EC 1.1.1.100). Catalysed by 3-oxoacyl-[acyl-carrier protein] reductase: fabG (LNB28_00465), fabG (LNB28_10175).
3) (3R)-3-Hydroxybutanoyl-[acyl-carrier protein] <=> But-2-enoyl-[acyl-carrier protein]. (3R)-3-Hydroxybutanoyl-[acyl-carrier protein] <=> But-2-enoyl-[acyl-carrier protein] + H2O (R04428, EC 4.2.1.59). Catalysed by 3-hydroxyacyl-[acyl-carrier protein] dehydratase / trans-2-decenoyl-[acyl-carrier protein] isomerase: fabA (LNB28_10790); 3-hydroxyacyl-[acyl-carrier-protein] dehydratase: fabZ (LNB28_04300).
4) But-2-enoyl-[acyl-carrier protein] <=> Butyryl-[acp]. Butyryl-[acp] + NAD+ <=> But-2-enoyl-[acyl-carrier protein] + NADH + H+ (R04429, EC 1.3.1.9). Catalysed by enoyl-[acyl-carrier protein] reductase I: fabI (LNB28_10800), fabI (LNB28_11775). Alternatively: Butyryl-[acp] + NADP+ <=> But-2-enoyl-[acyl-carrier protein] + NADPH + H+ (R04430, EC 1.3.1.10). Catalysed by enoyl-[acyl-carrier protein] reductase I: fabI.
5) Butyryl-[acp] + Malonyl-[acyl-carrier protein] <=> 3-Oxohexanoyl-[acp]. Butyryl-[acp] + Malonyl-[acyl-carrier protein] <=> 3-Oxohexanoyl-[acp] + CO2 + Acyl-carrier protein (R04952, EC 2.3.1.179, 2.3.1.41). Catalysed by 3-oxoacyl-[acyl-carrier-protein] synthase I: fabB; 3-oxoacyl-[acyl-carrier-protein] synthase II: fabF.
6) 3-Oxohexanoyl-[acp] <=> (3R)-3-Hydroxyhexanoyl-[acyl-carrier protein]. (3R)-3-Hydroxyhexanoyl-[acyl-carrier protein] + NADP+ <=> 3-Oxohexanoyl-[acp] + NADPH + H+ (R04953, EC 1.1.1.100). Catalysed by 3-oxoacyl-[acyl-carrier protein] reductase: fabG.
7) (3R)-3-Hydroxyhexanoyl-[acyl-carrier protein] <=> trans-Hex-2-enoyl-[acp]. (3R)-3-Hydroxyhexanoyl-[acyl-carrier protein] <=> trans-Hex-2-enoyl-[acp] + H2O (R04954, EC 4.2.1.59). Catalysed by 3-hydroxyacyl-[acyl-carrier protein] dehydratase / trans-2-decenoyl-[acyl-carrier protein] isomerase: fabA; 3-hydroxyacyl-[acyl-carrier-protein] dehydratase: fabZ.
8) trans-Hex-2-enoyl-[acp] <=> Hexanoyl-[acp]. Hexanoyl-[acp] + NAD+ <=> trans-Hex-2-enoyl-[acp] + NADH + H+ (R04955, EC 1.3.1.9). Catalysed by enoyl-[acyl-carrier protein] reductase I: fabI. Alternatively: Hexanoyl-[acp] + NADP+ <=> trans-Hex-2-enoyl-[acp] + NADPH + H+ (R04956, EC 1.3.1.10). Catalysed by enoyl-[acyl-carrier protein] reductase I: fabI.
9) Hexanoyl-[acp] + Malonyl-[acyl-carrier protein] <=> 3-Oxooctanoyl-[acp]. Hexanoyl-[acp] + Malonyl-[acyl-carrier protein] <=> 3-Oxooctanoyl-[acp] + CO2 + Acyl-carrier protein (R04957, EC 2.3.1.179, 2.3.1.41). Catalysed by 3-oxoacyl-[acyl-carrier-protein] synthase I: fabB; 3-oxoacyl-[acyl-carrier-protein] synthase II: fabF.
10) 3-Oxooctanoyl-[acp] <=> (3R)-3-Hydroxyoctanoyl-[acyl-carrier protein]. (3R)-3-Hydroxyoctanoyl-[acyl-carrier protein] + NADP+ <=> 3-Oxooctanoyl-[acp] + NADPH + H+ (R04536, EC 1.1.1.100). Catalysed by 3-oxoacyl-[acyl-carrier protein] reductase: fabG.
11) (3R)-3-Hydroxyoctanoyl-[acyl-carrier protein] <=> trans-Oct-2-enoyl-[acp]. (3R)-3-Hydroxyoctanoyl-[acyl-carrier protein] <=> trans-Oct-2-enoyl-[acp] + H2O (R04537, EC 4.2.1.59). Catalysed by 3-hydroxyacyl-[acyl-carrier protein] dehydratase / trans-2-decenoyl-[acyl-carrier protein] isomerase: fabA; 3-hydroxyacyl-[acyl-carrier-protein] dehydratase: fabZ.
12) trans-Oct-2-enoyl-[acp] <=> Octanoyl-[acp]. Octanoyl-[acp] + NAD+ <=> trans-Oct-2-enoyl-[acp] + NADH + H+ (R04958, EC 1.3.1.9). Catalysed by enoyl-[acyl-carrier protein] reductase I: fabI. Alternatively: Octanoyl-[acp] + NADP+ <=> trans-Oct-2-enoyl-[acp] + NADPH + H+ (R04959, EC 1.3.1.10). Catalysed by enoyl-[acyl-carrier protein] reductase I: fabI.
13) Octanoyl-[acp] + Malonyl-[acyl-carrier protein] <=> 3-Oxodecanoyl-[acp]. Octanoyl-[acp] + Malonyl-[acyl-carrier protein] <=> 3-Oxodecanoyl-[acp] + CO2 + Acyl-carrier protein (R04960, EC 2.3.1.179, 2.3.1.41). Catalysed by 3-oxoacyl-[acyl-carrier-protein] synthase I: fabB; 3-oxoacyl-[acyl-carrier-protein] synthase II: fabF.
14) 3-Oxodecanoyl-[acp] <=> (3R)-3-Hydroxydecanoyl-[acyl-carrier protein]. (3R)-3-Hydroxydecanoyl-[acyl-carrier protein] + NADP+ <=> 3-Oxodecanoyl-[acp] + NADPH (R04534, EC 1.1.1.100). Catalysed by 3-oxoacyl-[acyl-carrier protein] reductase: fabG.
15) (3R)-3-Hydroxydecanoyl-[acyl-carrier protein] <=> trans-Dec-2-enoyl-[acp]. (3R)-3-Hydroxydecanoyl-[acyl-carrier protein] <=> trans-Dec-2-enoyl-[acp] + H2O (R04535, EC 4.2.1.59). Catalysed by 3-hydroxyacyl-[acyl-carrier protein] dehydratase / trans-2-decenoyl-[acyl-carrier protein] isomerase: fabA; 3-hydroxyacyl-[acyl-carrier-protein] dehydratase: fabZ.
16) trans-Dec-2-enoyl-[acp] <=> Decanoyl-[acp]. Decanoyl-[acp] + NAD+ <=> trans-Dec-2-enoyl-[acp] + NADH + H+ (R04961, EC 1.3.1.9). Catalysed by enoyl-[acyl-carrier protein] reductase I: fabI. Alternatively: Decanoyl-[acp] + NADP+ <=> trans-Dec-2-enoyl-[acp] + NADPH + H+ (R04962, EC 1.3.1.10). Catalysed by enoyl-[acyl-carrier protein] reductase I: fabI.
17) Decanoyl-[acp] + Malonyl-[acyl-carrier protein] <=> 3-Oxododecanoyl-[acp]. Decanoyl-[acp] + Malonyl-[acyl-carrier protein] <=> 3-Oxododecanoyl-[acp] + CO2 + Acyl-carrier protein (R04963, EC 2.3.1.179, 2.3.1.41). Catalysed by 3-oxoacyl-[acyl-carrier-protein] synthase I: fabB; 3-oxoacyl-[acyl-carrier-protein] synthase II: fabF.
18) 3-Oxododecanoyl-[acp] <=> (3R)-3-Hydroxydodecanoyl-[acyl-carrier protein]. (3R)-3-Hydroxydodecanoyl-[acyl-carrier protein] + NADP+ <=> 3-Oxododecanoyl-[acp] + NADPH + H+ (R04964, EC 1.1.1.100). Catalysed by 3-oxoacyl-[acyl-carrier protein] reductase: fabG.
19) (3R)-3-Hydroxydodecanoyl-[acyl-carrier protein] <=> trans-Dodec-2-enoyl-[acp]. (3R)-3-Hydroxydodecanoyl-[acyl-carrier protein] <=> trans-Dodec-2-enoyl-[acp] + H2O (R04965, EC 4.2.1.59). Catalysed by 3-hydroxyacyl-[acyl-carrier protein] dehydratase / trans-2-decenoyl-[acyl-carrier protein] isomerase: fabA; 3-hydroxyacyl-[acyl-carrier-protein] dehydratase: fabZ.
20) trans-Dodec-2-enoyl-[acp] <=> Dodecanoyl-[acyl-carrier protein]. Dodecanoyl-[acyl-carrier protein] + NAD+ <=> trans-Dodec-2-enoyl-[acp] + NADH + H+ (R04724, EC 1.3.1.9). Catalysed by enoyl-[acyl-carrier protein] reductase I: fabI. Alternatively: Dodecanoyl-[acyl-carrier protein] + NADP+ <=> trans-Dodec-2-enoyl-[acp] + NADPH + H+ (R04725, EC 1.3.1.10). Catalysed by enoyl-[acyl-carrier protein] reductase I: fabI.
21) Dodecanoyl-[acyl-carrier protein] + Malonyl-[acyl-carrier protein] <=> 3-Oxotetradecanoyl-[acp]. Dodecanoyl-[acyl-carrier protein] + Malonyl-[acyl-carrier protein] <=> 3-Oxotetradecanoyl-[acp] + CO2 + Acyl-carrier protein (R04726, EC 2.3.1.179, 2.3.1.41). Catalysed by 3-oxoacyl-[acyl-carrier-protein] synthase I: fabB; 3-oxoacyl-[acyl-carrier-protein] synthase II: fabF.
22) 3-Oxotetradecanoyl-[acp] <=> (3R)-3-Hydroxytetradecanoyl-[acyl-carrier protein]. (3R)-3-Hydroxytetradecanoyl-[acyl-carrier protein] + NADP+ <=> 3-Oxotetradecanoyl-[acp] + NADPH + H+ (R04566, EC 1.1.1.100). Catalysed by 3-oxoacyl-[acyl-carrier protein] reductase: fabG.
23) (3R)-3-Hydroxytetradecanoyl-[acyl-carrier protein] <=> trans-Tetradec-2-enoyl-[acp]. (3R)-3-Hydroxytetradecanoyl-[acyl-carrier protein] <=> trans-Tetradec-2-enoyl-[acp] + H2O (R04568, EC 4.2.1.59). Catalysed by 3-hydroxyacyl-[acyl-carrier protein] dehydratase / trans-2-decenoyl-[acyl-carrier protein] isomerase: fabA; 3-hydroxyacyl-[acyl-carrier-protein] dehydratase: fabZ.
24) trans-Tetradec-2-enoyl-[acp] <=> Tetradecanoyl-[acp]. Tetradecanoyl-[acp] + NAD+ <=> trans-Tetradec-2-enoyl-[acp] + NADH + H+ (R04966, EC 1.3.1.9). Catalysed by enoyl-[acyl-carrier protein] reductase I: fabI. Alternatively: Tetradecanoyl-[acp] + NADP+ <=> trans-Tetradec-2-enoyl-[acp] + NADPH + H+ (R04967, EC 1.3.1.10). Catalysed by enoyl-[acyl-carrier protein] reductase I: fabI.
25) Tetradecanoyl-[acp] + Malonyl-[acyl-carrier protein] <=> 3-Oxohexadecanoyl-[acp]. Tetradecanoyl-[acp] + Malonyl-[acyl-carrier protein] <=> 3-Oxohexadecanoyl-[acp] + CO2 + Acyl-carrier protein (R04968, EC 2.3.1.179, 2.3.1.41). Catalysed by 3-oxoacyl-[acyl-carrier-protein] synthase I: fabB; 3-oxoacyl-[acyl-carrier-protein] synthase II: fabF.
26) 3-Oxohexadecanoyl-[acp] <=> (3R)-3-Hydroxypalmitoyl-[acyl-carrier protein]. (3R)-3-Hydroxypalmitoyl-[acyl-carrier protein] + NADP+ <=> 3-Oxohexadecanoyl-[acp] + NADPH + H+ (R04543, EC 1.1.1.100). Catalysed by 3-oxoacyl-[acyl-carrier protein] reductase: fabG.
27) (3R)-3-Hydroxypalmitoyl-[acyl-carrier protein] <=> trans-Hexadec-2-enoyl-[acp]. (3R)-3-Hydroxypalmitoyl-[acyl-carrier protein] <=> trans-Hexadec-2-enoyl-[acp] + H2O (R04544, EC 4.2.1.59). Catalysed by 3-hydroxyacyl-[acyl-carrier protein] dehydratase / trans-2-decenoyl-[acyl-carrier protein] isomerase: fabA; 3-hydroxyacyl-[acyl-carrier-protein] dehydratase: fabZ.
28) trans-Hexadec-2-enoyl-[acp] <=> Hexadecanoyl-[acp]. Hexadecanoyl-[acp] + NAD+ <=> trans-Hexadec-2-enoyl-[acp] + NADH + H+ (R04969, EC 1.3.1.9). Catalysed by enoyl-[acyl-carrier protein] reductase I: fabI. Alternatively: Hexadecanoyl-[acp] + NADP+ <=> trans-Hexadec-2-enoyl-[acp] + NADPH + H+ (R04970, EC 1.3.1.10). Catalysed by enoyl-[acyl-carrier protein] reductase I: fabI.

[Valine/isoleucine biosynthesis, pyruvate => valine / 2-oxobutanoate => isoleucine (module M00019, complete in this genome)]
1) Pyruvate <=> (S)-2-Acetolactate. (S)-2-Acetolactate + CO2 <=> 2 Pyruvate (R00226, EC 2.2.1.6). Catalysed by acetolactate synthase I/III small subunit: ilvN (LNB28_09060).
2) (S)-2-Acetolactate <=> 3-Hydroxy-3-methyl-2-oxobutanoic acid (R05071, EC 1.1.1.86). Catalysed by ketol-acid reductoisomerase: ilvC (LNB28_09055).
3) 3-Hydroxy-3-methyl-2-oxobutanoic acid => (R)-2,3-Dihydroxy-3-methylbutanoate. (R)-2,3-Dihydroxy-3-methylbutanoate + NADP+ <=> 3-Hydroxy-3-methyl-2-oxobutanoic acid + NADPH + H+ (R04440, EC 1.1.1.86). Catalysed by ketol-acid reductoisomerase: ilvC.
Alternative to steps 2-3: (S)-2-Acetolactate => (R)-2,3-Dihydroxy-3-methylbutanoate. (R)-2,3-Dihydroxy-3-methylbutanoate + NADP+ <=> (S)-2-Acetolactate + NADPH + H+ (R04439, EC 1.1.1.86). Catalysed by ketol-acid reductoisomerase: ilvC.
4) (R)-2,3-Dihydroxy-3-methylbutanoate <=> 3-Methyl-2-oxobutanoic acid. (R)-2,3-Dihydroxy-3-methylbutanoate <=> 3-Methyl-2-oxobutanoic acid + H2O (R04441, EC 4.2.1.9). Catalysed by dihydroxy-acid dehydratase: ilvD (LNB28_01210).
5) 3-Methyl-2-oxobutanoic acid <=> L-Valine. Reaction R01214.
6) New starting compound: 2-Oxobutanoate <=> (S)-2-Aceto-2-hydroxybutanoate. Pyruvate + 2-Oxobutanoate <=> (S)-2-Aceto-2-hydroxybutanoate + CO2 (R08648, EC 2.2.1.6). Catalysed by acetolactate synthase I/III small subunit: ilvN.
7) (S)-2-Aceto-2-hydroxybutanoate <=> (R)-3-Hydroxy-3-methyl-2-oxopentanoate (R05069, EC 1.1.1.86). Catalysed by ketol-acid reductoisomerase: ilvC.
8) (R)-3-Hydroxy-3-methyl-2-oxopentanoate => (R)-2,3-Dihydroxy-3-methylpentanoate. (R)-2,3-Dihydroxy-3-methylpentanoate + NADP+ <=> (R)-3-Hydroxy-3-methyl-2-oxopentanoate + NADPH + H+ (R05068, EC 1.1.1.86). Catalysed by ketol-acid reductoisomerase: ilvC.
9) (R)-2,3-Dihydroxy-3-methylpentanoate <=> (S)-3-Methyl-2-oxopentanoic acid. (R)-2,3-Dihydroxy-3-methylpentanoate <=> (S)-3-Methyl-2-oxopentanoic acid + H2O (R05070, EC 4.2.1.9). Catalysed by dihydroxy-acid dehydratase: ilvD.
10) (S)-3-Methyl-2-oxopentanoic acid <=> L-Isoleucine. Reaction R02199.

[De novo purine biosynthesis, PRPP + glutamine => IMP (module M00048, complete in this genome)]
1) 5-Phospho-alpha-D-ribose 1-diphosphate + L-Glutamine <=> 5-Phosphoribosylamine. 5-Phosphoribosylamine + Diphosphate + L-Glutamate <=> L-Glutamine + 5-Phospho-alpha-D-ribose 1-diphosphate + H2O (R01072, EC 2.4.2.14). Catalysed by amidophosphoribosyltransferase: purF (LNB28_03455).
2) 5-Phosphoribosylamine <=> 5'-Phosphoribosylglycinamide. Reaction R04144.
3) 5'-Phosphoribosylglycinamide <=> 5'-Phosphoribosyl-N-formylglycinamide. 10-Formyltetrahydrofolate + 5'-Phosphoribosylglycinamide <=> Tetrahydrofolate + 5'-Phosphoribosyl-N-formylglycinamide (R04325, EC 2.1.2.2). Catalysed by phosphoribosylglycinamide formyltransferase 1: purN (LNB28_16405).
4) 5'-Phosphoribosyl-N-formylglycinamide <=> 2-(Formamido)-N1-(5'-phosphoribosyl)acetamidine. ATP + 5'-Phosphoribosyl-N-formylglycinamide + L-Glutamine + H2O <=> ADP + Orthophosphate + 2-(Formamido)-N1-(5'-phosphoribosyl)acetamidine + L-Glutamate (R04463, EC 6.3.5.3). Catalysed by phosphoribosylformylglycinamidine synthase subunit PurS: purS (LNB28_05100); phosphoribosylformylglycinamidine synthase subunit PurQ / glutaminase: purQ (LNB28_05105); phosphoribosylformylglycinamidine synthase subunit PurL: purL (LNB28_10105).
5) 2-(Formamido)-N1-(5'-phosphoribosyl)acetamidine <=> Aminoimidazole ribotide. ATP + 2-(Formamido)-N1-(5'-phosphoribosyl)acetamidine <=> ADP + Orthophosphate + Aminoimidazole ribotide (R04208, EC 6.3.3.1). Catalysed by phosphoribosylformylglycinamidine cyclo-ligase: purM (LNB28_16410).
6) Aminoimidazole ribotide <=> 5-Carboxyamino-1-(5-phospho-D-ribosyl)imidazole. Reaction R07404.
7) 5-Carboxyamino-1-(5-phospho-D-ribosyl)imidazole <=> 1-(5-Phospho-D-ribosyl)-5-amino-4-imidazolecarboxylate (R07405, EC 5.4.99.18). Catalysed by 5-(carboxyamino)imidazole ribonucleotide mutase: purE (LNB28_03955).
8) 1-(5-Phospho-D-ribosyl)-5-amino-4-imidazolecarboxylate <=> 1-(5'-Phosphoribosyl)-5-amino-4-(N-succinocarboxamide)-imidazole. Reaction R04591.
9) 1-(5'-Phosphoribosyl)-5-amino-4-(N-succinocarboxamide)-imidazole <=> 1-(5'-Phosphoribosyl)-5-amino-4-imidazolecarboxamide. 1-(5'-Phosphoribosyl)-5-amino-4-(N-succinocarboxamide)-imidazole <=> Fumarate + 1-(5'-Phosphoribosyl)-5-amino-4-imidazolecarboxamide (R04559, EC 4.3.2.2). Catalysed by adenylosuccinate lyase: purB (LNB28_14940).
10) 1-(5'-Phosphoribosyl)-5-amino-4-imidazolecarboxamide <=> 1-(5'-Phosphoribosyl)-5-formamido-4-imidazolecarboxamide. 10-Formyltetrahydrofolate + 1-(5'-Phosphoribosyl)-5-amino-4-imidazolecarboxamide <=> Tetrahydrofolate + 1-(5'-Phosphoribosyl)-5-formamido-4-imidazolecarboxamide (R04560, EC 2.1.2.3). Catalysed by phosphoribosylaminoimidazolecarboxamide formyltransferase / IMP cyclohydrolase: purH (LNB28_15010).
11) 1-(5'-Phosphoribosyl)-5-formamido-4-imidazolecarboxamide <=> IMP. IMP + H2O <=> 1-(5'-Phosphoribosyl)-5-formamido-4-imidazolecarboxamide (R01127, EC 3.5.4.10). Catalysed by phosphoribosylaminoimidazolecarboxamide formyltransferase / IMP cyclohydrolase: purH.

[Histidine biosynthesis, PRPP => histidine (module M00026, complete in this genome)]
1) 5-Phospho-alpha-D-ribose 1-diphosphate <=> 1-(5-Phospho-D-ribosyl)-ATP. 1-(5-Phospho-D-ribosyl)-ATP + Diphosphate <=> ATP + 5-Phospho-alpha-D-ribose 1-diphosphate (R01071, EC 2.4.2.17). Catalysed by ATP phosphoribosyltransferase: hisG (LNB28_15400).
2) 1-(5-Phospho-D-ribosyl)-ATP <=> Phosphoribosyl-AMP. Reaction R04035.
3) Phosphoribosyl-AMP <=> 5-(5-Phospho-D-ribosylaminoformimino)-1-(5-phosphoribosyl)-imidazole-4-carboxamide. Phosphoribosyl-AMP + H2O <=> 5-(5-Phospho-D-ribosylaminoformimino)-1-(5-phosphoribosyl)-imidazole-4-carboxamide (R04037, EC 3.5.4.19). Catalysed by phosphoribosyl-AMP cyclohydrolase: hisI (LNB28_03040).
4) 5-(5-Phospho-D-ribosylaminoformimino)-1-(5-phosphoribosyl)-imidazole-4-carboxamide <=> N-(5'-Phospho-D-1'-ribulosylformimino)-5-amino-1-(5''-phospho-D-ribosyl)-4-imidazolecarboxamide. Reaction R04640.
5) N-(5'-Phospho-D-1'-ribulosylformimino)-5-amino-1-(5''-phospho-D-ribosyl)-4-imidazolecarboxamide <=> D-erythro-1-(Imidazol-4-yl)glycerol 3-phosphate. N-(5'-Phospho-D-1'-ribulosylformimino)-5-amino-1-(5''-phospho-D-ribosyl)-4-imidazolecarboxamide + L-Glutamine <=> D-erythro-1-(Imidazol-4-yl)glycerol 3-phosphate + 1-(5'-Phosphoribosyl)-5-amino-4-imidazolecarboxamide + L-Glutamate (R04558, EC 4.3.2.10). Catalysed by imidazole glycerol-phosphate synthase subunit HisF: hisF (LNB28_14880); imidazole glycerol-phosphate synthase subunit HisH: hisH (LNB28_14870).
6) D-erythro-1-(Imidazol-4-yl)glycerol 3-phosphate <=> 3-(Imidazol-4-yl)-2-oxopropyl phosphate. D-erythro-1-(Imidazol-4-yl)glycerol 3-phosphate <=> 3-(Imidazol-4-yl)-2-oxopropyl phosphate + H2O (R03457, EC 4.2.1.19). Catalysed by imidazoleglycerol-phosphate dehydratase: hisB (LNB28_14860).
7) 3-(Imidazol-4-yl)-2-oxopropyl phosphate <=> L-Histidinol phosphate. Reaction R03243.
8) L-Histidinol phosphate <=> L-Histidinol. L-Histidinol phosphate + H2O <=> L-Histidinol + Orthophosphate (R03013, EC 3.1.3.15). Catalysed by histidinol-phosphatase: hisN (LNB28_02470).
9) L-Histidinol <=> L-Histidinal. L-Histidinol + NAD+ <=> L-Histidinal + NADH + H+ (R03012, EC 1.1.1.23). Catalysed by histidinol dehydrogenase: hisD (LNB28_16170).
10) L-Histidinal <=> L-Histidine. L-Histidinal + H2O + NAD+ <=> L-Histidine + NADH + H+ (R01163, EC 1.1.1.23). Catalysed by histidinol dehydrogenase: hisD.

[PreQ1 biosynthesis, GTP => 7-Aminomethyl-7-deazaguanine (module M00988, complete in this genome)]
1) GTP <=> Formamidopyrimidine nucleoside triphosphate. GTP + H2O <=> Formamidopyrimidine nucleoside triphosphate (R00428, EC 3.5.4.16). Catalysed by GTP cyclohydrolase IA: folE (LNB28_03045), folE (LNB28_11310).
2) Formamidopyrimidine nucleoside triphosphate <=> 2,5-Diaminopyrimidine nucleoside triphosphate. Formamidopyrimidine nucleoside triphosphate + H2O <=> 2,5-Diaminopyrimidine nucleoside triphosphate + Formate (R05046, EC 3.5.4.16). Catalysed by GTP cyclohydrolase IA: folE.
3) 2,5-Diaminopyrimidine nucleoside triphosphate <=> 2,5-Diamino-6-(5'-triphosphoryl-3',4'-trihydroxy-2'-oxopentyl)-amino-4-oxopyrimidine (R05048, EC 3.5.4.16). Catalysed by GTP cyclohydrolase IA: folE.
4) 2,5-Diamino-6-(5'-triphosphoryl-3',4'-trihydroxy-2'-oxopentyl)-amino-4-oxopyrimidine <=> 7,8-Dihydroneopterin 3'-triphosphate. 7,8-Dihydroneopterin 3'-triphosphate + H2O <=> 2,5-Diamino-6-(5'-triphosphoryl-3',4'-trihydroxy-2'-oxopentyl)-amino-4-oxopyrimidine (R04639, EC 3.5.4.16). Catalysed by GTP cyclohydrolase IA: folE.
5) 7,8-Dihydroneopterin 3'-triphosphate <=> 6-Carboxy-5,6,7,8-tetrahydropterin. Reaction R09959.
6) 6-Carboxy-5,6,7,8-tetrahydropterin <=> 7-Carboxy-7-carbaguanine. 6-Carboxy-5,6,7,8-tetrahydropterin <=> 7-Carboxy-7-carbaguanine + Ammonia (R10002, EC 4.3.99.3). Catalysed by 7-carboxy-7-deazaguanine synthase: queE (LNB28_10475).
7) 7-Carboxy-7-carbaguanine <=> 7-Cyano-7-carbaguanine. 2 ATP + Ammonia + 7-Carboxy-7-carbaguanine <=> 2 AMP + 2 Diphosphate + 7-Cyano-7-carbaguanine (R09978, EC 6.3.4.20). Catalysed by 7-cyano-7-deazaguanine synthase: queC (LNB28_05005).
8) 7-Cyano-7-carbaguanine <=> 7-Aminomethyl-7-carbaguanine. 7-Aminomethyl-7-carbaguanine + 2 NADP+ <=> 7-Cyano-7-carbaguanine + 2 NADPH + 2 H+ (R07605, EC 1.7.1.13). Catalysed by 7-cyano-7-deazaguanine reductase: queF (LNB28_05045).

[Formaldehyde assimilation, serine pathway (module M00346, complete in this genome)]
1) Glycine <=> L-Serine. Reaction R00945.
2) L-Serine <=> Hydroxypyruvate. Reaction R00588.
3) Hydroxypyruvate <=> D-Glycerate. D-Glycerate + NAD+ <=> Hydroxypyruvate + NADH + H+ (R01388, EC 1.1.1.29). Catalysed by glycerate dehydrogenase: LNB28_12725.
4) D-Glycerate <=> 2-Phospho-D-glycerate. Reaction R08572.
5) 2-Phospho-D-glycerate <=> Phosphoenolpyruvate. 2-Phospho-D-glycerate <=> Phosphoenolpyruvate + H2O (R00658, EC 4.2.1.11). Catalysed by enolase 1/2/3: eno (LNB28_05055).
6) Phosphoenolpyruvate <=> Oxaloacetate. Orthophosphate + Oxaloacetate <=> H2O + Phosphoenolpyruvate + CO2 (R00345, EC 4.1.1.31). Catalysed by phosphoenolpyruvate carboxylase: LNB28_12750.
7) Oxaloacetate <=> (S)-Malate. (S)-Malate + NAD+ <=> Oxaloacetate + NADH + H+ (R00342, EC 1.1.1.37). Catalysed by malate dehydrogenase: mdh (LNB28_06555).
8) (S)-Malate <=> L-Malyl-CoA. ATP + (S)-Malate + CoA <=> ADP + Orthophosphate + L-Malyl-CoA (R01256, EC 6.2.1.9). Catalysed by malate-CoA ligase subunit alpha: sucD (LNB28_12745).
9) L-Malyl-CoA <=> Glyoxylate. L-Malyl-CoA <=> Acetyl-CoA + Glyoxylate (R00473, EC 4.1.3.24). Catalysed by malyl-CoA/(S)-citramalyl-CoA lyase: LNB28_12755.
10) Glyoxylate <=> Glycine. Reaction R00588.

[Gluconeogenesis, oxaloacetate => fructose-6P (module M00003, complete in this genome)]
1) Oxaloacetate <=> Phosphoenolpyruvate. Reaction R00431 or R00726 or R00341.
2) Phosphoenolpyruvate <=> 2-Phospho-D-glycerate. Reaction R00658 (eno), as in step 5 of module M00346.
3) 2-Phospho-D-glycerate <=> 3-Phospho-D-glycerate (R01518, EC 5.4.2.11). Catalysed by 2,3-bisphosphoglycerate-dependent phosphoglycerate mutase: LNB28_01285.
4) 3-Phospho-D-glycerate <=> 3-Phospho-D-glyceroyl phosphate. Reaction R01512.
5) 3-Phospho-D-glyceroyl phosphate <=> D-Glyceraldehyde 3-phosphate. D-Glyceraldehyde 3-phosphate + Orthophosphate + NAD+ <=> 3-Phospho-D-glyceroyl phosphate + NADH + H+ (R01061, EC 1.2.1.12). Catalysed by glyceraldehyde 3-phosphate dehydrogenase (phosphorylating): gap (LNB28_10600).
6) D-Glyceraldehyde 3-phosphate <=> Glycerone phosphate (R01015, EC 5.3.1.1). Catalysed by triosephosphate isomerase (TIM): tpiA (LNB28_16385).
7) Glycerone phosphate + D-Glyceraldehyde 3-phosphate <=> D-Fructose 1,6-bisphosphate. D-Fructose 1,6-bisphosphate <=> Glycerone phosphate + D-Glyceraldehyde 3-phosphate (R01068, EC 4.1.2.13). Catalysed by fructose-bisphosphate aldolase, class II: fba (LNB28_07745).
8) D-Fructose 1,6-bisphosphate <=> D-Fructose 6-phosphate. D-Fructose 1,6-bisphosphate + H2O <=> D-Fructose 6-phosphate + Orthophosphate (R00762, EC 3.1.3.11). Catalysed by fructose-1,6-bisphosphatase II / sedoheptulose-1,7-bisphosphatase: glpX (LNB28_00560).

[UDP-MurNAc biosynthesis, Fru-6P => UDP-MurNAc (module M00995, complete in this genome)]
1) D-Fructose 6-phosphate <=> D-Glucosamine 6-phosphate. Reaction R00768.
2) D-Glucosamine 6-phosphate <=> alpha-D-Glucosamine 1-phosphate. alpha-D-Glucosamine 1-phosphate <=> D-Glucosamine 6-phosphate (R02060, EC 5.4.2.10). Catalysed by phosphoglucosamine mutase: glmM (LNB28_01785).
3) alpha-D-Glucosamine 1-phosphate <=> N-Acetyl-alpha-D-glucosamine 1-phosphate. Acetyl-CoA + alpha-D-Glucosamine 1-phosphate <=> CoA + N-Acetyl-alpha-D-glucosamine 1-phosphate (R05332, EC 2.3.1.157). Catalysed by bifunctional UDP-N-acetylglucosamine pyrophosphorylase / glucosamine-1-phosphate N-acetyltransferase: glmU (LNB28_15505).
4) N-Acetyl-alpha-D-glucosamine 1-phosphate <=> UDP-N-acetyl-alpha-D-glucosamine. UTP + N-Acetyl-alpha-D-glucosamine 1-phosphate <=> Diphosphate + UDP-N-acetyl-alpha-D-glucosamine (R00416, EC 2.7.7.23). Catalysed by bifunctional UDP-N-acetylglucosamine pyrophosphorylase / glucosamine-1-phosphate N-acetyltransferase: glmU.
5) UDP-N-acetyl-alpha-D-glucosamine <=> UDP-N-acetyl-3-(1-carboxyvinyl)-D-glucosamine. Phosphoenolpyruvate + UDP-N-acetyl-alpha-D-glucosamine <=> UDP-N-acetyl-3-(1-carboxyvinyl)-D-glucosamine + Orthophosphate (R00660, EC 2.5.1.7). Catalysed by UDP-N-acetylglucosamine 1-carboxyvinyltransferase: murA (LNB28_13515).
6) UDP-N-acetyl-3-(1-carboxyvinyl)-D-glucosamine <=> UDP-N-acetylmuramate. UDP-N-acetylmuramate + NAD+ <=> UDP-N-acetyl-3-(1-carboxyvinyl)-D-glucosamine + NADH + H+ (R03191, EC 1.3.1.98). Catalysed by UDP-N-acetylmuramate dehydrogenase: murB (LNB28_15655). Alternatively: UDP-N-acetylmuramate + NADP+ <=> UDP-N-acetyl-3-(1-carboxyvinyl)-D-glucosamine + NADPH + H+ (R03192, EC 1.3.1.98). Catalysed by UDP-N-acetylmuramate dehydrogenase: murB.

[Spirilloxanthin biosynthesis, bacteria, lycopene => spirilloxanthin (module M01039, complete in this genome)]
1) Lycopene <=> 1-Hydroxy-1,2-dihydrolycopene. Lycopene + H2O <=> 1-Hydroxy-1,2-dihydrolycopene (R07519, EC 4.2.1.131). Catalysed by carotenoid 1,2-hydratase: LNB28_08155.
2) 1-Hydroxy-1,2-dihydrolycopene <=> 3,4-Dehydrorhodopin. 1-Hydroxy-1,2-dihydrolycopene + Acceptor <=> 3,4-Dehydrorhodopin + Reduced acceptor (R07520, EC 1.3.99.27). Catalysed by 1-hydroxycarotenoid 3,4-desaturase: crtI (LNB28_08150).
3) 3,4-Dehydrorhodopin <=> Anhydrorhodovibrin. 3,4-Dehydrorhodopin + S-Adenosyl-L-methionine <=> Anhydrorhodovibrin + S-Adenosyl-L-homocysteine (R07521, EC 2.1.1.210). Catalysed by demethylspheroidene O-methyltransferase: LNB28_08140.
4) Anhydrorhodovibrin <=> Rhodovibrin. Anhydrorhodovibrin + H2O <=> Rhodovibrin (R07522, EC 4.2.1.131). Catalysed by carotenoid 1,2-hydratase: LNB28_08155.
5) Rhodovibrin <=> Hydroxyspirilloxanthin (R07523, EC 1.3.99.27). Catalysed by 1-hydroxycarotenoid 3,4-desaturase: crtI.
6) Hydroxyspirilloxanthin <=> Spirilloxanthin. Hydroxyspirilloxanthin + S-Adenosyl-L-methionine <=> Spirilloxanthin + S-Adenosyl-L-homocysteine (R07524, EC 2.1.1.210). Catalysed by demethylspheroidene O-methyltransferase: LNB28_08140.

[Ornithine biosynthesis, glutamate => ornithine (module M00028, complete in this genome)]
1) L-Glutamate <=> N-Acetyl-L-glutamate. Acetyl-CoA + L-Glutamate <=> CoA + N-Acetyl-L-glutamate (R00259, EC 2.3.1.1). Catalysed by glutamate N-acetyltransferase / amino-acid N-acetyltransferase: argJ (LNB28_05245).
2) N-Acetyl-L-glutamate <=> N-Acetyl-L-glutamate 5-phosphate. ATP + N-Acetyl-L-glutamate <=> ADP + N-Acetyl-L-glutamate 5-phosphate (R02649, EC 2.7.2.8). Catalysed by acetylglutamate kinase: argB (LNB28_05860).
3) N-Acetyl-L-glutamate 5-phosphate <=> N-Acetyl-L-glutamate 5-semialdehyde. N-Acetyl-L-glutamate 5-semialdehyde + Orthophosphate + NADP+ <=> N-Acetyl-L-glutamate 5-phosphate + NADPH + H+ (R03443, EC 1.2.1.38). Catalysed by N-acetyl-gamma-glutamyl-phosphate reductase: argC (LNB28_03405).
4) N-Acetyl-L-glutamate 5-semialdehyde <=> N-Acetylornithine. Reaction R02283.
5) N-Acetylornithine <=> L-Ornithine. N-Acetylornithine + H2O <=> Acetate + L-Ornithine (R00669, EC 3.5.1.16). Catalysed by acetylornithine deacetylase: argE (LNB28_00065). Alternatively: N-Acetylornithine + L-Glutamate <=> L-Ornithine + N-Acetyl-L-glutamate (R02282, EC 2.3.1.35). Catalysed by glutamate N-acetyltransferase / amino-acid N-acetyltransferase: argJ.

[Guanine ribonucleotide biosynthesis, IMP => GDP,GTP (module M00050, complete in this genome)]
1) IMP <=> Xanthosine 5'-phosphate. IMP + NAD+ + H2O <=> Xanthosine 5'-phosphate + NADH + H+ (R01130, EC 1.1.1.205). Catalysed by IMP dehydrogenase: guaB (LNB28_16440).
2) Xanthosine 5'-phosphate <=> GMP. ATP + Xanthosine 5'-phosphate + Ammonia <=> AMP + Diphosphate + GMP (R01230, EC 6.3.5.2). Catalysed by GMP synthase (glutamine-hydrolysing): guaA (LNB28_00575). Alternatively: ATP + Xanthosine 5'-phosphate + L-Glutamine + H2O <=> AMP + Diphosphate + GMP + L-Glutamate (R01231, EC 6.3.5.2). Catalysed by GMP synthase (glutamine-hydrolysing): guaA.
3) GMP <=> GDP. ATP + GMP <=> ADP + GDP (R00332, EC 2.7.4.8). Catalysed by guanylate kinase: gmk (LNB28_10140).
4) GDP <=> GTP. ATP + GDP <=> ADP + GTP (R00330, EC 2.7.4.6). Catalysed by nucleoside-diphosphate kinase: ndk (LNB28_16395).

[Citrate cycle, second carbon oxidation, 2-oxoglutarate => oxaloacetate (module M00011, complete in this genome)]
1) 2-Oxoglutarate + Enzyme N6-(lipoyl)lysine => [Dihydrolipoyllysine-residue succinyltransferase] S-succinyldihydrolipoyllysine. Reaction R00621 then R03316 or R01700.
2) [Dihydrolipoyllysine-residue succinyltransferase] S-succinyldihydrolipoyllysine => Succinyl-CoA + Enzyme N6-(dihydrolipoyl)lysine. Succinyl-CoA + Enzyme N6-(dihydrolipoyl)lysine <=> CoA + [Dihydrolipoyllysine-residue succinyltransferase] S-succinyldihydrolipoyllysine (R02570, EC 2.3.1.61). Catalysed by 2-oxoglutarate dehydrogenase E2 component (dihydrolipoamide succinyltransferase): odhB (LNB28_09340).
3) Enzyme N6-(dihydrolipoyl)lysine <=> Enzyme N6-(lipoyl)lysine. Enzyme N6-(dihydrolipoyl)lysine + NAD+ <=> Enzyme N6-(lipoyl)lysine + NADH + H+ (R07618, EC 1.8.1.4). Catalysed by dihydrolipoyl dehydrogenase: lpdA (LNB28_04970), lpdA (LNB28_14115).
4) Succinyl-CoA <=> Succinate. ATP + Succinate + CoA <=> ADP + Orthophosphate + Succinyl-CoA (R00405, EC 6.2.1.5). Catalysed by succinyl-CoA synthetase alpha subunit: sucD (LNB28_09330); succinyl-CoA synthetase beta subunit: sucC (LNB28_05960).
5) Succinate <=> Fumarate. Quinone + Succinate <=> Hydroquinone + Fumarate (R02164, EC 1.3.5.1). Catalysed by succinate dehydrogenase flavoprotein subunit: sdhA (LNB28_03890); succinate dehydrogenase cytochrome b subunit: sdhC (LNB28_03900); succinate dehydrogenase membrane anchor subunit: sdhD (LNB28_03895).
6) Fumarate <=> (S)-Malate. (S)-Malate <=> Fumarate + H2O (R01082, EC 4.2.1.2). Catalysed by fumarate hydratase, class II: fumC (LNB28_10270).
7) (S)-Malate <=> Oxaloacetate. Reaction R00342 (mdh), as in step 7 of module M00346.

[Coenzyme A biosynthesis, pantothenate => CoA (module M00120, complete in this genome)]
1) Pantothenate <=> D-4'-Phosphopantothenate. ATP + Pantothenate <=> ADP + D-4'-Phosphopantothenate (R03018, EC 2.7.1.33). Catalysed by type I pantothenate kinase: coaA (LNB28_14890).
2) D-4'-Phosphopantothenate <=> (R)-4'-Phosphopantothenoyl-L-cysteine. CTP + D-4'-Phosphopantothenate + L-Cysteine <=> CMP + Diphosphate + (R)-4'-Phosphopantothenoyl-L-cysteine (R04231, EC 6.3.2.5). Catalysed by phosphopantothenoylcysteine decarboxylase / phosphopantothenate---cysteine ligase: coaBC (LNB28_17300).
3) (R)-4'-Phosphopantothenoyl-L-cysteine <=> Pantetheine 4'-phosphate. (R)-4'-Phosphopantothenoyl-L-cysteine <=> Pantetheine 4'-phosphate + CO2 (R03269, EC 4.1.1.36). Catalysed by phosphopantothenoylcysteine decarboxylase / phosphopantothenate---cysteine ligase: coaBC.
4) Pantetheine 4'-phosphate <=> Dephospho-CoA. ATP + Pantetheine 4'-phosphate <=> Diphosphate + Dephospho-CoA (R03035, EC 2.7.7.3). Catalysed by pantetheine-phosphate adenylyltransferase: coaD (LNB28_02375).
5) Dephospho-CoA <=> CoA. ATP + Dephospho-CoA <=> ADP + CoA (R00130, EC 2.7.1.24). Catalysed by dephospho-CoA kinase: coaE (LNB28_10030).

[dTDP-L-Rha biosynthesis, Glc-1P => dTDP-L-Rha (module M00793, complete in this genome)]
1) D-Glucose 1-phosphate <=> dTDP-glucose. dTTP + D-Glucose 1-phosphate <=> Diphosphate + dTDP-glucose (R02328, EC 2.7.7.24). Catalysed by glucose-1-phosphate thymidylyltransferase: rfbA (LNB28_11225).
2) dTDP-glucose <=> dTDP-4-oxo-6-deoxy-D-glucose. dTDP-glucose <=> dTDP-4-oxo-6-deoxy-D-glucose + H2O (R06513, EC 4.2.1.46). Catalysed by dTDP-glucose 4,6-dehydratase: rfbB (LNB28_11210).
3) dTDP-4-oxo-6-deoxy-D-glucose <=> dTDP-4-dehydro-beta-L-rhamnose (R06514, EC 5.1.3.13). Catalysed by dTDP-4-dehydrorhamnose 3,5-epimerase: rfbC (LNB28_11215).
4) dTDP-4-dehydro-beta-L-rhamnose <=> dTDP-L-rhamnose. dTDP-L-rhamnose + NADP+ <=> dTDP-4-dehydro-beta-L-rhamnose + NADPH + H+ (R02777, EC 1.1.1.133). Catalysed by dTDP-4-dehydrorhamnose reductase: rfbD (LNB28_11220).

[Glycogen biosynthesis, glucose-1P => glycogen/starch (module M00854, complete in this genome)]
1) D-Glucose 1-phosphate <=> UDP-glucose. UTP + D-Glucose 1-phosphate <=> Diphosphate + UDP-glucose (R00289, EC 2.7.7.9). Catalysed by UTP--glucose-1-phosphate uridylyltransferase: galU (LNB28_13500).
2) UDP-glucose <=> Amylose. Reaction R00292.
3) From the substrate of step 1: D-Glucose 1-phosphate <=> ADP-glucose. ATP + D-Glucose 1-phosphate <=> Diphosphate + ADP-glucose (R00948, EC 2.7.7.27). Catalysed by glucose-1-phosphate adenylyltransferase: glgC (LNB28_09245).
4) ADP-glucose <=> Amylose. ADP-glucose + Amylose <=> ADP + Amylose (R02421, EC 2.4.1.21). Catalysed by starch synthase: glgA (LNB28_09240).
5) Amylose <=> Starch (R02110, EC 2.4.1.18). Catalysed by 1,4-alpha-glucan branching enzyme: glgB (LNB28_09250).

[Lipoic acid biosynthesis, plants and bacteria, octanoyl-ACP => dihydrolipoyl-E2/H (module M00881, complete in this genome)]
1) Octanoyl-[acp] <=> [Lipoyl-carrier protein E2]-N6-octanoyl-L-lysine. Octanoyl-[acp] + Lipoyl-carrier protein E2 <=> [Lipoyl-carrier protein E2]-N6-octanoyl-L-lysine + Acyl-carrier protein (R12427, EC 2.3.1.181). Catalysed by lipoyl(octanoyl) transferase: lipB (LNB28_07650).
2) [Lipoyl-carrier protein E2]-N6-octanoyl-L-lysine <=> Enzyme N6-(dihydrolipoyl)lysine. [Lipoyl-carrier protein E2]-N6-octanoyl-L-lysine + [Fe-S] cluster scaffold protein carrying a [4Fe-4S]2+ cluster + 2 S-Adenosyl-L-methionine + 2 Reduced [2Fe-2S] ferredoxin + 8 H+ <=> Enzyme N6-(dihydrolipoyl)lysine + [Fe-S] cluster scaffold protein + 2 Hydrogen sulfide + 4 Fe2+ + 2 L-Methionine + 2 5'-Deoxyadenosine + 2 Oxidized [2Fe-2S] ferredoxin (R12423, EC 2.8.1.8). Catalysed by lipoyl synthase: lipA (LNB28_00855).
3) From the substrate of step 1: Octanoyl-[acp] <=> [Glycine cleavage system H]-N6-octanoyl-L-lysine. Octanoyl-[acp] + Glycine cleavage system H <=> [Glycine cleavage system H]-N6-octanoyl-L-lysine + Acyl-carrier protein (R12428, EC 2.3.1.181). Catalysed by lipoyl(octanoyl) transferase: lipB.
4) [Glycine cleavage system H]-N6-octanoyl-L-lysine <=> Dihydrolipoylprotein. [Glycine cleavage system H]-N6-octanoyl-L-lysine + [Fe-S] cluster scaffold protein carrying a [4Fe-4S]2+ cluster + 2 S-Adenosyl-L-methionine + 2 Reduced [2Fe-2S] ferredoxin + 8 H+ <=> Dihydrolipoylprotein + [Fe-S] cluster scaffold protein + 2 Hydrogen sulfide + 4 Fe2+ + 2 L-Methionine + 2 5'-Deoxyadenosine + 2 Oxidized [2Fe-2S] ferredoxin (R12424, EC 2.8.1.8). Catalysed by lipoyl synthase: lipA.

[Ornithine-ammonia cycle (module M00978, complete in this genome)]
1) Ammonia <=> L-Glutamine. ATP + L-Glutamate + Ammonia <=> ADP + Orthophosphate + L-Glutamine (R00253, EC 6.3.1.2). Catalysed by glutamine synthetase: glnA (LNB28_15760).
2) L-Glutamine <=> Carbamoyl phosphate. 2 ATP + L-Glutamine + HCO3- + H2O <=> 2 ADP + Orthophosphate + L-Glutamate + Carbamoyl phosphate (R00575, EC 6.3.5.5). Catalysed by carbamoyl-phosphate synthase large subunit: carB (LNB28_00495); carbamoyl-phosphate synthase small subunit: carA (LNB28_02515).
